Transport, Outer Membrane Porin in an organism or community that the file does not name
Subsystem of E. coli iJR904 (bioasp/meneco-pp), a genome-scale metabolic model of an organism or community that the file does not name. It holds 211 reactions.
The model file names no subsystems; reactions are grouped by the subsystem or pathway that their identifiers have in BiGG, VMH, KEGG or MetaCyc, so a group may be only a fragment of its pathway.

1. (R)-Propane-1,2-diol transport via diffusion (extracellular to periplasm) (12PPDRtex)
   (R)-Propane-1,2-diol [extraorganism] ⇌ (R)-Propane-1,2-diol [periplasm]

2. (S)-Propane-1,2-diol transport via diffusion (extracellular to periplasm) (12PPDStex)
   (S)-Propane-1,2-diol [extraorganism] ⇌ (S)-Propane-1,2-diol [periplasm]

3. 23cAMP transport via diffusion (extracellular to periplasm) (23CAMPtex)
   2',3'-Cyclic AMP [extraorganism] ⇌ 2',3'-Cyclic AMP [periplasm]

4. 23cCMP transport via diffusion (extracellular to periplasm) (23CCMPtex)
   2',3'-Cyclic CMP [extraorganism] ⇌ 2',3'-Cyclic CMP [periplasm]

5. 2,3-diaminopropionate transport via diffusion (23DAPPAtex)
   2,3-diaminopropionate [extraorganism] ⇌ 2,3-diaminopropionate [periplasm]

6. Meso-2,6-Diaminoheptanedioate transport via diffusion (extracellular to periplasm) (26DAHtex)
   Meso-2,6-Diaminoheptanedioate [extraorganism] ⇌ Meso-2,6-Diaminoheptanedioate [periplasm]

7. Dihydroxyphenylacetaldehyde transport via diffusion (extracellular to periplasm) (34dhpactex)
   3,4-Dihydroxyphenylacetaldehyde [extraorganism] ⇌ 3,4-Dihydroxyphenylacetaldehyde [periplasm]

8. 3AMP transport via diffusion (extracellular to periplasm) (3AMPtex)
   3 AMP C10H12N5O7P [extraorganism] ⇌ 3 AMP C10H12N5O7P [periplasm]

9. 3CMP transport via diffusion (extracellular to periplasm) (3CMPtex)
   3 CMP C9H12N3O8P [extraorganism] ⇌ 3 CMP C9H12N3O8P [periplasm]

10. 3GMP transport via diffusion (extracellular to periplasm) (3GMPtex)
   Guanosine 3 phosphate C10H12N5O8P [extraorganism] ⇌ Guanosine 3 phosphate C10H12N5O8P [periplasm]

11. LalaDgluMdap (tripeptide) transport via diffusion (extracellular to periplasm) (3PEPTtex)
   L-alanine-D-glutamate-meso-2,6-diaminoheptanedioate [extraorganism] ⇌ L-alanine-D-glutamate-meso-2,6-diaminoheptanedioate [periplasm]

12. 3UMP transport via diffusion (extracellular to periplasm) (3UMPtex)
   3 UMP C9H11N2O9P [extraorganism] ⇌ 3 UMP C9H11N2O9P [periplasm]

13. 4-hydroxyphenylacetaldehyde transport via diffusion (extracellular to periplasm) (4HOXPACDtex)
   4-Hydroxyphenylacetaldehyde [extraorganism] ⇌ 4-Hydroxyphenylacetaldehyde [periplasm]

14. LalaDgluMdapDala (pentapeptide) transport via diffusion (extracellular to periplasm) (4PEPTtex)
   L-alanine-D-glutamate-meso-2,6-diaminoheptanedioate-D-alanine [extraorganism] ⇌ L-alanine-D-glutamate-meso-2,6-diaminoheptanedioate-D-alanine [periplasm]

15. 5-Dehydro-D-gluconate transport via diffusion (extracellular to periplasm) (5DGLCNtex)
   5-Dehydro-D-gluconate [extraorganism] ⇌ 5-Dehydro-D-gluconate [periplasm]

16. 4-aminobutyrate transport via diffusion (extracellular to periplasm) (ABUTtex)
   4-Aminobutanoate [extraorganism] ⇌ 4-Aminobutanoate [periplasm]

17. Acetoacetate transport via diffusion (extracellular to periplasm) (ACACtex)
   Acetoacetate [extraorganism] ⇌ Acetoacetate [periplasm]

18. Acetaldehyde transport via diffusion (extracellular to periplasm) (ACALDtex)
   Acetaldehyde [extraorganism] ⇌ Acetaldehyde [periplasm]

19. N-acetyl-D-galactosamine 1-phosphate transport via diffusion (extracellular to periplasm) (ACGAL1Ptex)
   N-Acetyl-D-galactosamine 1-phosphate [extraorganism] ⇌ N-Acetyl-D-galactosamine 1-phosphate [periplasm]

20. N-acetyl-D-galactosamine transport via diffusion (extracellular to periplasm) (ACGALtex)
   N-Acetyl-D-galactosamine [extraorganism] ⇌ N-Acetyl-D-galactosamine [periplasm]

21. N-acetyl-D-glucosamine 1-phosphate transport via diffusion (extracellular to periplasm) (ACGAM1Ptex)
   N-Acetyl-D-glucosamine 1-phosphate [extraorganism] ⇌ N-Acetyl-D-glucosamine 1-phosphate [periplasm]

22. N-Acetyl-D-glucosamine transport via diffusion (extracellular to periplasm) (ACGAtex)
   N-Acetyl-D-glucosamine [extraorganism] ⇌ N-Acetyl-D-glucosamine [periplasm]

23. N-acetyl-D-mannosamine transport via diffusion (extracellular to periplasm) (ACMANAtex)
   N-Acetyl-D-mannosamine [extraorganism] ⇌ N-Acetyl-D-mannosamine [periplasm]

24. N-acetylmuramate transport via diffusion (extracellular to periplasm) (ACMUMtex)
   N-Acetylmuramate [extraorganism] → N-Acetylmuramate [periplasm]

25. O-Acetyl-L-serine transport via diffusion (extracellular to periplasm) (ACSERtex)
   O-Acetyl-L-serine [extraorganism] ⇌ O-Acetyl-L-serine [periplasm]

26. Adenine transport via diffusion (extracellular to periplasm) (ADEtex)
   Adenine [extraorganism] ⇌ Adenine [periplasm]

27. Agmatine transport via diffusion (extracellular to periplasm) (AGMtex)
   Agmatine [extraorganism] ⇌ Agmatine [periplasm]

28. Alpha-ketoglutarate transport via diffusion (extracellular to periplasm) (AKGtex)
   2-Oxoglutarate [extraorganism] ⇌ 2-Oxoglutarate [periplasm]

29. D-alanyl-D-alanine (DalaDala) transport via diffusion (extracellular to periplasm) (ALAALAtex)
   D-Alanyl-D-alanine [extraorganism] ⇌ D-Alanyl-D-alanine [periplasm]

30. L-alanine transport via diffusion (extracellular to periplasm) (ALAtex)
   ala-L [extraorganism] ⇌ ala-L [periplasm]

31. Allantoin transport via diffusion (extracellular to periplasm) (ALLTNtex)
   Allantoin [extraorganism] ⇌ Allantoin [periplasm]

32. Allose transport via diffusion (extracellular to periplasm) (ALLtex)
   all-D [extraorganism] ⇌ all-D [periplasm]

33. L-arginine transport via diffusion (extracellular to periplasm) (ARGtex)
   arg-L [extraorganism] ⇌ arg-L [periplasm]

34. L-ascorbate transport via diffusion (extracellular to periplasm) (ASCBtex)
   ascb-L [extraorganism] ⇌ ascb-L [periplasm]

35. L-asparagine transport via diffusion (extracellular to periplasm) (ASNtex)
   asn-L [extraorganism] ⇌ asn-L [periplasm]

36. Arsenite transport via diffusion (extracellular to periplasm) (ASO3tex)
   Arsenite [extraorganism] ⇌ Arsenite [periplasm]

37. Beta-alanine transport via diffusion (extracellular to periplasm) (BALAtex)
   ala-B [extraorganism] ⇌ ala-B [periplasm]

38. Butanesulfonate transport via diffusion (extracellular to periplasm) (BUTSO3tex)
   Butanesulfonate [extraorganism] ⇌ Butanesulfonate [periplasm]

39. Cadmium (Cd+2) transport via diffusion (extracellular to periplasm) (CD2tex)
   Cadmium [extraorganism] ⇌ Cadmium [periplasm]

40. L-Cysteinylglycine transport via diffusion (extracellular to periplasm) (CGLYtex)
   Cys Gly C5H10N2O3S [extraorganism] ⇌ Cys Gly C5H10N2O3S [periplasm]

41. Choline transport via diffusion (extracellular to periplasm) (CHLtex)
   Choline C5H14NO [extraorganism] ⇌ Choline C5H14NO [periplasm]

42. Citrate transport via diffusion (extracellular to periplasm) (CITtex)
   Citrate [extraorganism] ⇌ Citrate [periplasm]

43. Chloride (Cl-1) transport via diffusion (extracellular to periplasm) (CLtex)
   Chloride [extraorganism] ⇌ Chloride [periplasm]

44. CMP transport via diffusion (extracellular to periplasm) (CMPtex)
   CMP C9H12N3O8P [extraorganism] ⇌ CMP C9H12N3O8P [periplasm]

45. CO2 transport via diffusion (extracellular to periplasm) (CO2tex)
   CO2 [extraorganism] ⇌ CO2 [periplasm]

46. Cobalt (Co+2) transport via diffusion (extracellular to periplasm) (COBALT2tex)
   Co2+ [extraorganism] ⇌ Co2+ [periplasm]

47. L-carnitine transport via diffusion (extracellular to periplasm) (CRNtex)
   L-Carnitine [extraorganism] ⇌ L-Carnitine [periplasm]

48. Cytosine transport via diffusion (extracellular to periplasm) (CSNtex)
   Cytosine [extraorganism] ⇌ Cytosine [periplasm]

49. Copper (Cu+1) transport via diffusion (extracellular to periplasm) (CUtex)
   Cu+ [extraorganism] ⇌ Cu+ [periplasm]

50. Cyanide transport via diffusion (extracellular to periplasm) (CYANtex)
   Hydrogen cyanide [extraorganism] ⇌ Hydrogen cyanide [periplasm]

51. Cyanate transport via diffusion (extracellular to periplasm) (CYNTtex)
   Cyanate [extraorganism] ⇌ Cyanate [periplasm]

52. D-cysteine transport via diffusion (extracellular to periplasm) (CYSDtex)
   cys-D [extraorganism] ⇌ cys-D [periplasm]

53. Cytidine transport via diffusion (extracellular to periplasm) (CYTDtex)
   Cytidine [extraorganism] ⇌ Cytidine [periplasm]

54. D-Alanine transport via diffusion (extracellular to periplasm) (DALAtex)
   ala-D [extraorganism] ⇌ ala-D [periplasm]

55. DAMP transport via diffusion (extracellular to periplasm) (DAMPtex)
   DAMP C10H12N5O6P [extraorganism] ⇌ DAMP C10H12N5O6P [periplasm]

56. Decanoate transport via diffusion (extracellular to periplasm) (DCAtex)
   Decanoate (n-C10:0) [extraorganism] ⇌ Decanoate (n-C10:0) [periplasm]

57. DCMP transport via diffusion (extracellular to periplasm) (DCMPtex)
   DCMP C9H12N3O7P [extraorganism] ⇌ DCMP C9H12N3O7P [periplasm]

58. 2-dehydro-3-deoxy-D-gluconate transport via diffusion (extracellular to periplasm) (DDGLCNtex)
   2-Dehydro-3-deoxy-D-gluconate [extraorganism] ⇌ 2-Dehydro-3-deoxy-D-gluconate [periplasm]

59. DGMP transport via diffusion (extracellular to periplasm) (DGMPtex)
   DGMP C10H12N5O7P [extraorganism] ⇌ DGMP C10H12N5O7P [periplasm]

60. Deoxyguanosine transport via diffusion (extracellular to periplasm) (DGSNtex)
   Deoxyguanosine [extraorganism] ⇌ Deoxyguanosine [periplasm]

61. Dihydroxyacetone transport via diffusion (extracellular to periplasm) (DHAtex)
   Dihydroxyacetone [extraorganism] ⇌ Dihydroxyacetone [periplasm]

62. DIMP transport via diffusion (extracellular to periplasm) (DIMPtex)
   DIMP C10H12N4O7P [extraorganism] ⇌ DIMP C10H12N4O7P [periplasm]

63. Deoxyinosine transport via diffusion (extracellular to periplasm) (DINStex)
   Deoxyinosine [extraorganism] ⇌ Deoxyinosine [periplasm]

64. Dimethyl sulfoxide transport via diffusion (extracellular to periplasm) (DMSOtex)
   Dimethyl sulfoxide [extraorganism] ⇌ Dimethyl sulfoxide [periplasm]

65. Dimethyl sulfide transport via diffusion (extracellular to periplasm) (DMStex)
   Dimethyl sulfide [extraorganism] ⇌ Dimethyl sulfide [periplasm]

66. D-serine transport via diffusion (extracellular to periplasm) (DSERtex)
   ser-D [extraorganism] ⇌ ser-D [periplasm]

67. DTMP transport via diffusion (extracellular to periplasm) (DTMPtex)
   DTMP C10H13N2O8P [extraorganism] ⇌ DTMP C10H13N2O8P [periplasm]

68. DUMP transport via diffusion (extracellular to periplasm) (DUMPtex)
   DUMP C9H11N2O8P [extraorganism] ⇌ DUMP C9H11N2O8P [periplasm]

69. D-lactate transport via diffusion (extracellular to periplasm) (D_LACtex)
   lac-D [extraorganism] ⇌ lac-D [periplasm]

70. Ethanolamine transport via diffusion (extracellular) (ETHAtex)
   Ethanolamine [extraorganism] ⇌ Ethanolamine [periplasm]

71. Ethanesulfonate transport via diffusion (extracellular to periplasm) (ETHSO3tex)
   Ethanesulfonate [extraorganism] ⇌ Ethanesulfonate [periplasm]

72. Ethanol transport via diffusion (extracellular to periplasm) (ETOHtex)
   Ethanol [extraorganism] ⇌ Ethanol [periplasm]

73. Fructose 6-phosphate transport via diffusion (extracellular to periplasm) (F6Ptex)
   D-Fructose 6-phosphate [extraorganism] ⇌ D-Fructose 6-phosphate [periplasm]

74. Formaldehyde transport via diffusion (extracellular to periplasm) (FALDtex)
   Formaldehyde [extraorganism] ⇌ Formaldehyde [periplasm]

75. Iron (II) transport via diffusion (extracellular to periplasm) (FE2tex)
   Fe2+ [extraorganism] ⇌ Fe2+ [periplasm]

76. Iron (III) transport via diffusion (extracellular to periplasm) (FE3tex)
   Iron (Fe3+) [extraorganism] ⇌ Iron (Fe3+) [periplasm]

77. Formate transport via diffusion (extracellular to periplasm) (FORtex)
   Formate [extraorganism] ⇌ Formate [periplasm]

78. D-fructuronate transport via diffusion (extracellular) (FRUURtex)
   D-Fructuronate [extraorganism] ⇌ D-Fructuronate [periplasm]

79. L-fucose transport via diffusion (extracellular to periplasm) (FUCtex)
   fuc-L [extraorganism] ⇌ fuc-L [periplasm]

80. Fumarate transport via diffusion (extracellular to periplasm) (FUMtex)
   Fumarate [extraorganism] ⇌ Fumarate [periplasm]

81. D-glucose 1-phosphate transport via diffusion (G1Ptex)
   D-Glucose 1-phosphate [extraorganism] ⇌ D-Glucose 1-phosphate [periplasm]

82. Glycero-3-phosphocholine transport via diffusion (extracellular to periplasm) (G3PCtex)
   Sn-Glycero-3-phosphocholine [extraorganism] ⇌ Sn-Glycero-3-phosphocholine [periplasm]

83. Glycero-3-phosphoethanolamine transport via diffusion (extracellular to periplasm) (G3PEtex)
   Sn-Glycero-3-phosphoethanolamine [extraorganism] ⇌ Sn-Glycero-3-phosphoethanolamine [periplasm]

84. Glycerophoglycerol transport via diffusion (extracellular to periplasm) (G3PGtex)
   Glycerophosphoglycerol [extraorganism] ⇌ Glycerophosphoglycerol [periplasm]

85. Glycero-3-phospho-1-inositol transport via diffusion (extracellular to periplasm) (G3PItex)
   Sn-Glycero-3-phospho-1-inositol [extraorganism] ⇌ Sn-Glycero-3-phospho-1-inositol [periplasm]

86. Glycerophosphserine transport via diffusion (extracellular to periplasm) (G3PStex)
   Glycerophosphoserine [extraorganism] ⇌ Glycerophosphoserine [periplasm]

87. Glucose 6-phosphate transport via diffusion (extracellular to periplasm) (G6Ptex)
   D-Glucose 6-phosphate [extraorganism] ⇌ D-Glucose 6-phosphate [periplasm]

88. D-galactose 1-phosphate transport via diffusion (extracellular to periplasm) (GAL1Ptex)
   Alpha-D-Galactose 1-phosphate [extraorganism] ⇌ Alpha-D-Galactose 1-phosphate [periplasm]

89. Beta D-galactose transport via diffusion (extracellular to periplasm) (GALBDtex)
   gal-bD [extraorganism] ⇌ gal-bD [periplasm]

90. L-galactonate transport via diffusion (extracellular to periplasm) (GALCTNLtex)
   galctn-L [extraorganism] ⇌ galctn-L [periplasm]

91. D-galactonate transport via diffusion (extracellular to periplasm) (GALCTNtex)
   galctn-D [extraorganism] ⇌ galctn-D [periplasm]

92. D-galactarte transport via diffusion (extracellular to periplasm) (GALCTtex)
   galct-D [extraorganism] ⇌ galct-D [periplasm]

93. Galactitol transport via diffusion (extracellular to periplasm) (GALTtex)
   Galactitol [extraorganism] ⇌ Galactitol [periplasm]

94. D-galacturonate transport via diffusion (extracellular to periplasm) (GALURtex)
   D-Galacturonate [extraorganism] ⇌ D-Galacturonate [periplasm]

95. D-galactose transport via diffusion (extracellular to periplasm) (GALtex)
   D-Galactose [extraorganism] ⇌ D-Galactose [periplasm]

96. D-glucosamine 6-phosphate transport via diffusion (extracellular to periplasm) (GAMAN6Ptex)
   D-Glucosamine 6-phosphate [extraorganism] ⇌ D-Glucosamine 6-phosphate [periplasm]

97. D-glucosamine transport via diffusion (extracellular to periplasm) (GAMtex)
   D-Glucosamine [extraorganism] ⇌ D-Glucosamine [periplasm]

98. Gamma-butyrobetaine transport via diffusion (extracellular to periplasm) (GBBTNtex)
   Gamma-butyrobetaine [extraorganism] ⇌ Gamma-butyrobetaine [periplasm]

99. GDP transport via diffusion (extracellular to periplasm) (GDPtex)
   GDP C10H12N5O11P2 [extraorganism] ⇌ GDP C10H12N5O11P2 [periplasm]

100. D-gluconate transport via diffusion (extracellular to periplasm) (GLCNtex)
   D-Gluconate [extraorganism] ⇌ D-Gluconate [periplasm]

101. D-glucarate transport via diffusion (extracellular to periplasm) (GLCRtex)
   D-Glucarate [extraorganism] ⇌ D-Glucarate [periplasm]

102. D-glucuronate 1-phosphate transport via diffusion (extracellular to periplasm) (GLCUR1Ptex)
   D-Glucuronate 1-phosphate [extraorganism] ⇌ D-Glucuronate 1-phosphate [periplasm]

103. D-glucuronat transport via diffusion (extracellular to periplasm) (GLCURtex)
   D-Glucuronate [extraorganism] ⇌ D-Glucuronate [periplasm]

104. Glucose transport via diffusion (extracellular to periplasm) (GLCtex)
   glc-D [extraorganism] ⇌ glc-D [periplasm]

105. L-glutamine transport via diffusion (extracellular to periplasm) (GLNtex)
   gln-L [extraorganism] ⇌ gln-L [periplasm]

106. L-glutamate transport via diffusion (extracellular to periplasm) (GLUtex)
   glu-L [extraorganism] ⇌ glu-L [periplasm]

107. Glyceraldehyde transport via diffusion (extracellular to periplasm) (GLYALDtex)
   D-Glyceraldehyde [extraorganism] ⇌ D-Glyceraldehyde [periplasm]

108. Glycine betaine transport via diffusion (extracellular to periplasm) (GLYBtex)
   Glycine betaine [extraorganism] ⇌ Glycine betaine [periplasm]

109. Glycerol-2-phosphate transport via diffusion (extracellular to periplasm) (GLYC2Ptex)
   Glycerol 2-phosphate [extraorganism] ⇌ Glycerol 2-phosphate [periplasm]

110. D-glycerate transport via diffusion (extracellular to periplasm) (GLYCAtex)
   (R)-Glycerate [extraorganism] ⇌ (R)-Glycerate [periplasm]

111. Glycolate transport via diffusion (extracellular to periplasm) (GLYCLTtex)
   Glycolate C2H3O3 [extraorganism] ⇌ Glycolate C2H3O3 [periplasm]

112. Glycerol transport via diffusion (extracellular to periplasm) (GLYCtex)
   Glycerol [extraorganism] ⇌ Glycerol [periplasm]

113. GMP transport via diffusion (extracellular to periplasm) (GMPtex)
   GMP C10H12N5O8P [extraorganism] ⇌ GMP C10H12N5O8P [periplasm]

114. Guanosine transport via diffusion (extracellular to periplasm) (GSNtex)
   Guanosine [extraorganism] ⇌ Guanosine [periplasm]

115. Glutathione (ox) transport via diffusion (extracellular to periplasm) (GTHOXtex)
   Oxidized glutathione [extraorganism] ⇌ Oxidized glutathione [periplasm]

116. Glutathione transport via diffusion (extracellular to periplasm) (GTHRDtex)
   Reduced glutathione [extraorganism] ⇌ Reduced glutathione [periplasm]

117. GTP transport via diffusion (extracellular to periplasm) (GTPtex)
   GTP C10H12N5O14P3 [extraorganism] ⇌ GTP C10H12N5O14P3 [periplasm]

118. Hydrogen peroxide transport via diffusion (external) (H2O2tex)
   Hydrogen peroxide [extraorganism] ⇌ Hydrogen peroxide [periplasm]

119. H2s transport via diffusion (extracellular to periplasm) (H2Stex)
   Hydrogen sulfide [extraorganism] ⇌ Hydrogen sulfide [periplasm]

120. Hydrogen transport via diffusion (extracellular to periplasm) (H2tex)
   Hydrogen [extraorganism] ⇌ Hydrogen [periplasm]

121. 3-hydroxycinnamic acid transport via diffusion (extracellular to periplasm) (HCINNMtex)
   3-hydroxycinnamic acid [extraorganism] ⇌ 3-hydroxycinnamic acid [periplasm]

122. Mercury (Hg+2) transport via diffusion (extracellular to periplasm) (HG2tex)
   Mercury charged 2 Hg [extraorganism] ⇌ Mercury charged 2 Hg [periplasm]

123. L-homoserine transport via diffusion (extracellular to periplasm) (HOMtex)
   hom-L [extraorganism] ⇌ hom-L [periplasm]

124. 3-(3-hydroxyphenyl)propionate transport via diffusion (extracellular to periplasm) (HPPPNtex)
   3-(3-hydroxy-phenyl)propionate [extraorganism] ⇌ 3-(3-hydroxy-phenyl)propionate [periplasm]

125. Hypoxanthine transport via diffusion (extracellular to periplasm) (HYXNtex)
   Hypoxanthine [extraorganism] ⇌ Hypoxanthine [periplasm]

126. Proton transport via diffusion (extracellular to periplasm) (Htex)
   H+ [extraorganism] ⇌ H+ [periplasm]

127. L-idonate transport via diffusion (extracellular to periplasm) (IDONtex)
   idon-L [extraorganism] ⇌ idon-L [periplasm]

128. L-isoleucine transport via diffusion (extracellular to periplasm) (ILEtex)
   ile-L [extraorganism] ⇌ ile-L [periplasm]

129. Indole transport via diffusion (extracellular to periplasm) (INDOLEtex)
   Indole [extraorganism] ⇌ Indole [periplasm]

130. Inositol transport via diffusion (extracellular to periplasm) (INSTtex)
   Myo-Inositol [extraorganism] ⇌ Myo-Inositol [periplasm]

131. Isethionate transport via diffusion (extracellular to periplasm) (ISETACtex)
   Isethionic acid [extraorganism] ⇌ Isethionic acid [periplasm]

132. Potassium transport via diffusion (extracellular to periplasm) (Ktex)
   Potassium [extraorganism] ⇌ Potassium [periplasm]

133. L-leucine transport via diffusion (extracellular to periplasm) (LEUtex)
   leu-L [extraorganism] ⇌ leu-L [periplasm]

134. L-lysine transport via diffusion (extracellular to periplasm) (LYStex)
   lys-L [extraorganism] ⇌ lys-L [periplasm]

135. L-Lyxose transport via diffusion (extracellular to periplasm) (LYXtex)
   lyx-L [extraorganism] ⇌ lyx-L [periplasm]

136. Mannose 6-phosphate transport via diffusion (extracellular to periplasm) (MAN6Ptex)
   D-Mannose 6-phosphate [extraorganism] ⇌ D-Mannose 6-phosphate [periplasm]

137. 2-O-alpha-mannosyl-D-glycerate transport via diffusion (extracellular to periplasm) (MANGLYCtex)
   2(alpha-D-Mannosyl)-D-glycerate [extraorganism] ⇌ 2(alpha-D-Mannosyl)-D-glycerate [periplasm]

138. D-mannose transport via diffusion (extracellular to periplasm) (MANtex)
   D-Mannose [extraorganism] ⇌ D-Mannose [periplasm]

139. Melibiose transport via diffusion (extracellular to periplasm) (MELIBtex)
   Melibiose C12H22O11 [extraorganism] ⇌ Melibiose C12H22O11 [periplasm]

140. D-methionine transport via diffusion (extracellular to periplasm) (METDtex)
   met-D [extraorganism] ⇌ met-D [periplasm]

141. L-methionine S-oxide diffusion (extracellular) (METSOX1tex)
   metsox-S-L [extraorganism] ⇌ metsox-S-L [periplasm]

142. L-methionine R-oxide diffusion (extracellular) (METSOX2tex)
   metsox-R-L [extraorganism] ⇌ metsox-R-L [periplasm]

143. L-methionine transport via diffusion (extracellular to periplasm) (METtex)
   met-L [extraorganism] ⇌ met-L [periplasm]

144. Magnesium (Mg+2) transport via diffusion (extracellular to periplasm) (MG2tex)
   Magnesium [extraorganism] ⇌ Magnesium [periplasm]

145. Mannitol transport via diffusion (extracellular to periplasm) (MNLtex)
   D-Mannitol [extraorganism] ⇌ D-Mannitol [periplasm]

146. Manganese (Mn+2) transport via diffusion (extracellular to periplasm) (MNtex)
   Manganese [extraorganism] ⇌ Manganese [periplasm]

147. Methanesulfonate transport via diffusion (extracellular to periplasm) (MSO3tex)
   Methanesulfonate [extraorganism] ⇌ Methanesulfonate [periplasm]

148. Nitrious oxide transport via diffusion (extracellular to periplasm) (N2Otex)
   Nitrous oxide [extraorganism] ⇌ Nitrous oxide [periplasm]

149. Nicotinic acid transport via diffusion (extracellular to periplasm) (NACtex)
   Nicotinate [extraorganism] ⇌ Nicotinate [periplasm]

150. Ammonia transport via diffusion (extracellular to periplasm) (NH4tex)
   Ammonium [extraorganism] ⇌ Ammonium [periplasm]

151. Nickel transport via diffusion (extracellular to periplasm) (NI2tex)
   Nickel [extraorganism] ⇌ Nickel [periplasm]

152. NMN transport via diffusion (extracellular to periplasm) (NMNtex)
   NMN C11H14N2O8P [extraorganism] ⇌ NMN C11H14N2O8P [periplasm]

153. Nitrite transport via diffusion (extracellular to periplasm) (NO2tex)
   Nitrite [extraorganism] ⇌ Nitrite [periplasm]

154. Nitrate transport via diffusion (extracellular to periplasm) (NO3tex)
   Nitrate [extraorganism] ⇌ Nitrate [periplasm]

155. Nitric oxide transport via diffusion (extracellular to periplasm) (NOtex)
   Nitric oxide [extraorganism] ⇌ Nitric oxide [periplasm]

156. Superoxide anion transport via diffusion (extracellular to periplasm) (O2Stex)
   Superoxide anion [extraorganism] ⇌ Superoxide anion [periplasm]

157. Phenethylacetaldehyde transport via diffusion (extracellular to periplasm) (PACALDtex)
   Phenylacetaldehyde [extraorganism] ⇌ Phenylacetaldehyde [periplasm]

158. Phenethylamine transport via diffusion (extracellular to periplasm) (PEAMNtex)
   Phenethylamine [extraorganism] ⇌ Phenethylamine [periplasm]

159. Phosphate transport via diffusion (extracellular to periplasm) (PItex)
   Phosphate [extraorganism] ⇌ Phosphate [periplasm]

160. Pantothenate transport via diffusion (extracellular to periplasm) (PNTOtex)
   (R)-Pantothenate [extraorganism] ⇌ (R)-Pantothenate [periplasm]

161. Propanal transport via diffusion (extracellular to periplasm) (PPALtex)
   Propanal [extraorganism] ⇌ Propanal [periplasm]

162. Propionate transport via diffusion (PPAtex)
   Propionate (n-C3:0) [extraorganism] ⇌ Propionate (n-C3:0) [periplasm]

163. 3-phenylpropionate transport via diffusion (extracellular to periplasm) (PPPNtex)
   Phenylpropanoate [extraorganism] ⇌ Phenylpropanoate [periplasm]

164. Phosphonate transport via diffusion (extracellular to periplasm) (PPTtex)
   Phosphonate [extraorganism] ⇌ Phosphonate [periplasm]

165. L-Prolinylglycine transport via diffusion (extracellular to periplasm) (PROGLYtex)
   L-Prolinylglycine [extraorganism] ⇌ L-Prolinylglycine [periplasm]

166. L-proline transport via diffusion (extracellular to periplasm) (PROtex)
   pro-L [extraorganism] ⇌ pro-L [periplasm]

167. Psicoselysine transporter via diffusion (extracellular) (PSCLYStex)
   Psicoselysine [extraorganism] ⇌ Psicoselysine [periplasm]

168. Phospho-L-serine transport via diffusion (extracellular to periplasm) (PSERtex)
   pser-L [extraorganism] ⇌ pser-L [periplasm]

169. Putrescine transport via diffusion (extracellular to periplasm) (PTRCtex)
   Putrescine [extraorganism] ⇌ Putrescine [periplasm]

170. Pyruvate transport via diffusion (extracellular to periplasm) (PYRtex)
   Pyruvate [extraorganism] ⇌ Pyruvate [periplasm]

171. Ribose 5-phosphate transport via diffusion (extracellular to periplasm) (R5Ptex)
   Alpha-D-Ribose 5-phosphate [extraorganism] ⇌ Alpha-D-Ribose 5-phosphate [periplasm]

172. Ribose transport via diffusion (extracellular to periplasm) (RIBtex)
   rib-D [extraorganism] ⇌ rib-D [periplasm]

173. L-rhamnose transport via diffusion (extracellular to periplasm) (RMNtex)
   L-Rhamnose [extraorganism] ⇌ L-Rhamnose [periplasm]

174. D-sorbitol transport via diffusion (extracellular to periplasm) (SBTtex)
   sbt-D [extraorganism] ⇌ sbt-D [periplasm]

175. L-serine transport via diffusion (extracellular to periplasm) (SERtex)
   ser-L [extraorganism] ⇌ ser-L [periplasm]

176. Shikimate transport via diffusion (extracellular to periplasm) (SKMtex)
   Shikimate [extraorganism] ⇌ Shikimate [periplasm]

177. SO2 transport via diffusion (extracellular to periplasm) (SO2tex)
   Sulfur dioxide [extraorganism] ⇌ Sulfur dioxide [periplasm]

178. Sulfite transport via diffusion (extracellular to periplasm) (SO3tex)
   Sulfite [extraorganism] ⇌ Sulfite [periplasm]

179. Sulfate transport via diffusion (extracellular to periplasm) (SO4tex)
   Sulfate [extraorganism] ⇌ Sulfate [periplasm]

180. Spermidine transport via diffusion (extracellular to periplasm) (SPMDtex)
   Spermidine [extraorganism] ⇌ Spermidine [periplasm]

181. Succinate transport via diffusion (extracellular to periplasm) (SUCCtex)
   Succinate [extraorganism] ⇌ Succinate [periplasm]

182. Sucrose transport transport via diffusion (extracellular to periplasm) (SUCRtex)
   Sucrose C12H22O11 [extraorganism] ⇌ Sucrose C12H22O11 [periplasm]

183. Sulfoaceate transport via diffusion (extracellular to periplasm) (SULFACtex)
   Sulfoacetate [extraorganism] ⇌ Sulfoacetate [periplasm]

184. Tartrate transport via diffusion (extracellular to periplasm) (TARTRtex)
   tartr-L [extraorganism] ⇌ tartr-L [periplasm]

185. Taurine transport via diffusion (extracellular to periplasm) (TAURtex)
   Taurine C2H7NO3S [extraorganism] ⇌ Taurine C2H7NO3S [periplasm]

186. Thiocyanate transport via diffusion (extracellular to periplasm) (TCYNTtex)
   Thiocyanate [extraorganism] ⇌ Thiocyanate [periplasm]

187. Thymidine transport via diffusion (extracellular to periplasm) (THMDtex)
   Thymidine C10H14N2O5 [extraorganism] ⇌ Thymidine C10H14N2O5 [periplasm]

188. Thiamine transport via diffusion (extracellular to periplasm) (THMtex)
   Thiamin [extraorganism] ⇌ Thiamin [periplasm]

189. Phospho-L-threonine transport via diffusion (extracellular to periplasm) (THRPtex)
   L-Threonine O-3-phosphate [extraorganism] ⇌ L-Threonine O-3-phosphate [periplasm]

190. L-threonine transport via diffusion (extracellular to periplasm) (THRtex)
   thr-L [extraorganism] ⇌ thr-L [periplasm]

191. Trimethylamine N-oxide transport via diffusion (extracellular to periplasm) (TMAOtex)
   Trimethylamine N-oxide [extraorganism] ⇌ Trimethylamine N-oxide [periplasm]

192. Trimethylamine transport via diffusion (extracellular to periplasm) (TMAtex)
   Trimethylamine [extraorganism] ⇌ Trimethylamine [periplasm]

193. Trehalose transport via diffusion (extracellular to periplasm) (TREtex)
   Trehalose [extraorganism] ⇌ Trehalose [periplasm]

194. L-tryptophan transport via diffusion (extracellular to periplasm) (TRPtex)
   trp-L [extraorganism] ⇌ trp-L [periplasm]

195. Thiosulfate transport via diffusion (extracellular to periplasm) (TSULtex)
   Thiosulfate [extraorganism] ⇌ Thiosulfate [periplasm]

196. Tyramine transport via diffusion (extracellular to periplasm) (TYMtex)
   Tyramine [extraorganism] ⇌ Tyramine [periplasm]

197. Phopho-L-tyrosine transport via diffusion (extracellular to periplasm) (TYRPtex)
   Phosphotyrosine [extraorganism] ⇌ Phosphotyrosine [periplasm]

198. L-tyrosine transport via diffusion (extracellular to periplasm) (TYRtex)
   tyr-L [extraorganism] ⇌ tyr-L [periplasm]

199. UDP-N-acetyl-D-glucosamine transport via diffusion (extracellular to periplasm) (UACGAMtex)
   UDP-N-acetyl-D-glucosamine [extraorganism] ⇌ UDP-N-acetyl-D-glucosamine [periplasm]

200. UDP-N-acetyl-D-galactosamine transport via diffusion (extracellular to periplasm) (UDPACGALtex)
   UDP-N-acetyl-D-galactosamine [extraorganism] ⇌ UDP-N-acetyl-D-galactosamine [periplasm]

201. UDPgalactose transport via diffusion (extracellular to periplasm) (UDPGALtex)
   UDPgalactose [extraorganism] ⇌ UDPgalactose [periplasm]

202. UDP-D-glucuronate transport via diffusion (extracellular to periplasm) (UDPGLCURtex)
   UDP-D-glucuronate [extraorganism] ⇌ UDP-D-glucuronate [periplasm]

203. UMP transport via diffusion (extracellular to periplasm) (UMPtex)
   UMP C9H11N2O9P [extraorganism] ⇌ UMP C9H11N2O9P [periplasm]

204. Uracil transport via diffusion (extracellular to periplasm) (URAtex)
   Uracil [extraorganism] ⇌ Uracil [periplasm]

205. L-valine transport via diffusion (extracellular to periplasm) (VALtex)
   val-L [extraorganism] ⇌ val-L [periplasm]

206. Xanthine transport via diffusion (extracellular to periplasm) (XANtex)
   Xanthine [extraorganism] ⇌ Xanthine [periplasm]

207. XMP transport via diffusion (extracellular to periplasm) (XMPtex)
   Xanthosine 5'-phosphate [extraorganism] ⇌ Xanthosine 5'-phosphate [periplasm]

208. Xanthosine transport via diffusion (extracellular to periplasm) (XTSNtex)
   Xanthosine [extraorganism] ⇌ Xanthosine [periplasm]

209. L-xylulose transport via diffusion (extracellular to periplasm) (XYLUtex)
   xylu-L [extraorganism] ⇌ xylu-L [periplasm]

210. D-xylose transport via diffusion (extracellular to periplasm) (XYLtex)
   xyl-D [extraorganism] ⇌ xyl-D [periplasm]

211. Zinc (Zn+2) transport via diffusion (extracellular to periplasm) (Zn2tex)
   Zinc [extraorganism] ⇌ Zinc [periplasm]